# 1-Acyl-sn-glycero-3-phosphoglycerol (N-C14:0) metabolism (SMP0677474)

Organism: Escherichia coli O6:H1 (strain CFT073 / ATCC 700928 / UPEC)
Category: Metabolite Pathway / Metabolic
Propagated by homology from SMP0653495

## Summary
The metabolism of 1-Acyl-sn-glycero-3-phosphoethanolamine compounds represents a tightly coordinated sequence of biosynthetic and degradative processes that connect lipid metabolism with central carbon pathways such as glycolysis. The pathway typically begins with the formation of glycerol 3-phosphate, generated through the NADPH-dependent reduction of dihydroxyacetone phosphate (DHAP) by glycerol-3-phosphate dehydrogenase, linking the lipid pathway to glycolytic intermediates. This glycerol 3-phosphate then serves as a foundational scaffold for phospholipid biosynthesis. In the first acylation step, glycerol-3-phosphate acyltransferase transfers an acyl group from a corresponding acyl-CoA (such as lauroyl-, myristoyl-, or palmitoyl-CoA) to the sn-1 position, producing a lysophosphatidic acid (LysoPA) species. A second acyl chain, typically unsaturated, is added at the sn-2 position by 1-acylglycerol-3-phosphate O-acyltransferase, forming a fully acylated phosphatidic acid (PA). This PA is then activated by CDP-diglyceride synthetase using cytidine triphosphate (CTP) to yield CDP-diacylglycerol (CDP-DG), a key intermediate in the biosynthesis of phospholipids. Through the action of phosphatidylserine synthase, L-serine is incorporated to form phosphatidylserine (PS), which is subsequently decarboxylated by phosphatidylserine decarboxylase to produce phosphatidylethanolamine (PE). This PE can then undergo N-acylation of its ethanolamine headgroup, catalyzed by phospholipase A1, which transfers an additional acyl group (often saturated) from an acyl-CoA to form 1-Acyl-sn-glycero-3-phosphoethanolamine (N-acyl-PE). At this point, the N-acyl-PE molecule may function as a membrane-associated signaling or structural lipid. However, it can also be routed back into central metabolism. Glycerophosphoryl diester phosphodiesterase hydrolyzes the compound to yield 1-acyl-sn-glycerol 3-phosphate, ethanolamine, and a proton. The liberated ethanolamine is further catabolized by ethanolamine ammonia-lyase, which converts it into acetaldehyde and ammonia. Acetaldehyde is then oxidized by acetaldehyde dehydrogenase in the presence of NAD⁺ and Coenzyme A to form acetyl-CoA, a core metabolic intermediate that feeds directly into the TCA cycle or glycolysis via the acetyl-CoA.

## References
PMID 8041620, PMID 9278503, PMID 16738553, PMID 10074094, PMID 6251087, PMID 6997313, PMID 1557036, PMID 2995358, PMID 2002065, PMID 9205837, PMID 3042771, PMID 7610040, PMID 1851953, PMID 2829735, PMID 9098055